Cardiolipin Biosynthesis CL(22:6(4Z,7Z,10Z,13Z,16Z,19Z)/20:4(5Z,8Z,11Z,14Z)/22:5(7Z,10Z,13Z,16Z,19Z)/20:5(5Z,8Z,11Z,14Z,17Z)) (SMP0251374)

Organism: Homo sapiens
Category: Metabolite Pathway / Metabolic

Summary:
Cardiolipin (CL) is an important component of the inner mitochondrial membrane where it constitutes about 20% of the total lipid composition. It is essential for the optimal function of numerous enzymes that are involved in mitochondrial energy metabolism (Wikipedia). Cardiolipin biosynthesis occurs mainly in the mitochondria, but there also exists an alternative synthesis route for CDP-diacylglycerol that takes place in the endoplasmic reticulum. This second route may supplement this pathway. All membrane-localized enzymes are coloured dark green in the image. First, dihydroxyacetone phosphate (or glycerone phosphate) from glycolysis is used by the cytosolic enzyme glycerol-3-phosphate dehydrogenase [NAD(+)] to synthesize sn-glycerol 3-phosphate. Second, the mitochondrial outer membrane enzyme glycerol-3-phosphate acyltransferase esterifies an acyl-group to the sn-1 position of sn-glycerol 3-phosphate to form 1-acyl-sn-glycerol 3-phosphate (lysophosphatidic acid or LPA). Third, the enzyme 1-acyl-sn-glycerol-3-phosphate acyltransferase converts LPA into phosphatidic acid (PA or 1,2-diacyl-sn-glycerol 3-phosphate) by esterifying an acyl-group to the sn-2 position of the glycerol backbone. PA is then transferred to the inner mitochondrial membrane to continue cardiolipin synthesis. Fourth, magnesium-dependent phosphatidate cytidylyltransferase catalyzes the conversion of PA into CDP-diacylglycerol. Fifth, CDP-diacylglycerol--glycerol-3-phosphate 3-phosphatidyltransferase synthesizes phosphatidylglycerophosphate (PGP). Sixth, phosphatidylglycerophosphatase and protein-tyrosine phosphatase dephosphorylates PGP to form phosphatidylglycerol (PG). Last, cardiolipin synthase catalyzes the synthesis of cardiolipin by transferring a phosphatidyl group from a second CDP-diacylglycerol to PG. It requires a divalent metal cation cofactor.

Proteins:
Glycerol-3-phosphate dehydrogenase [NAD(+)], cytoplasmic (GPD1, P21695); 1-Acyl-sn-glycerol-3-phosphate acyltransferase epsilon (AGPAT5, Q9NUQ2); Phosphatidate cytidylyltransferase 2 (CDS2, O95674); CDP-diacylglycerol--glycerol-3-phosphate 3-phosphatidyltransferase, mitochondrial (PGS1, Q32NB8); Phosphatidylglycerophosphatase and protein-tyrosine phosphatase 1 (PTPMT1, Q8WUK0); Cardiolipin synthase (CRLS1, Q9UJA2); Glycerol-3-phosphate acyltransferase

Genes in the diagram:
GPAM

Metabolites:
Arachidonyl-CoA; CDP-DG(22:6(4Z,7Z,10Z,13Z,16Z,19Z)/20:4(5Z,8Z,11Z,14Z)); Coenzyme A; Cytidine monophosphate; Cytidine triphosphate; Dihydroxyacetone phosphate; Docosahexaenoyl-CoA; Glycerol 3-phosphate; Hydrogen Ion; LysoPA(22:6(4Z,7Z,10Z,13Z,16Z,19Z)/0:0); NAD; NADH; PA(22:6(4Z,7Z,10Z,13Z,16Z,19Z)/20:4(5Z,8Z,11Z,14Z)); PG(16:0/16:0); PGP(22:6(4Z,7Z,10Z,13Z,16Z,19Z)/20:4(5Z,8Z,11Z,14Z)); Phosphate; Pyrophosphate; Water

Reactions among these elements:
1. Dihydroxyacetone phosphate + NADH => Glycerol 3-phosphate + NAD; enzyme: Glycerol-3-phosphate dehydrogenase [NAD(+)], cytoplasmic (GPD1)
2. Docosahexaenoyl-CoA + Glycerol 3-phosphate => Coenzyme A + LysoPA(22:6(4Z,7Z,10Z,13Z,16Z,19Z)/0:0); enzyme: Glycerol-3-phosphate acyltransferase (GPAM)
3. LysoPA(22:6(4Z,7Z,10Z,13Z,16Z,19Z)/0:0) + Arachidonyl-CoA => PA(22:6(4Z,7Z,10Z,13Z,16Z,19Z)/20:4(5Z,8Z,11Z,14Z)) + Coenzyme A; enzyme: 1-Acyl-sn-glycerol-3-phosphate acyltransferase epsilon (AGPAT5)
4. Cytidine triphosphate + PA(22:6(4Z,7Z,10Z,13Z,16Z,19Z)/20:4(5Z,8Z,11Z,14Z)) => Pyrophosphate + CDP-DG(22:6(4Z,7Z,10Z,13Z,16Z,19Z)/20:4(5Z,8Z,11Z,14Z)); enzyme: Phosphatidate cytidylyltransferase 2 (CDS2)
5. CDP-DG(22:6(4Z,7Z,10Z,13Z,16Z,19Z)/20:4(5Z,8Z,11Z,14Z)) + Glycerol 3-phosphate => PGP(22:6(4Z,7Z,10Z,13Z,16Z,19Z)/20:4(5Z,8Z,11Z,14Z)) + Cytidine monophosphate; enzyme: CDP-diacylglycerol--glycerol-3-phosphate 3-phosphatidyltransferase, mitochondrial (PGS1)

References:
PMID 16678169, PMID 21173190, PMID 22409430, PMID 18238778, PMID 16460752, PMID 24549054, PMID 7772607, PMID 14702039, PMID 17974005